Primary amine metabolism in Escherichia coli KTE117
Subsystem of AGORA2 Escherichia coli KTE117, a genome-scale metabolic model of Escherichia coli KTE117, version 2.01. It holds 3 reactions and 4 genes.

1. Octopamine hydro-lyase (deaminating) (OPMNHL)
   p-Hydroxyphenylethanolamine ⇌ (4-hydroxyphenyl)acetaldehyde + Ammonium  (cytosol)
   Genes: WIG_RS10595 or WP_001613496.1

2. NADH:trimethylamine-N-oxide oxidoreductase, irreversible (FTMAORi)
   Flavin adenine dinucleotide oxidized + Water + trimethylamine → Flavin adenine dinucleotide reduced + proton + Trimethylamine N-oxide  (cytosol)
   Genes: WIG_RS12385 or WIG_RS16945

3. NADH:trimethylamine-N-oxide oxidorductase, irreversible (NTMAORi)
   2 proton + Nicotinamide adenine dinucleotide - reduced + Trimethylamine N-oxide → Water + Nicotinamide adenine dinucleotide + trimethylamine  (cytosol)
   Genes: WIG_RS16945 or WIG_RS12385

Genes: WIG_RS12385, WIG_RS16945, WIG_RS10595, WP_001613496.1